One subsystem of Lactobacillus johnsonii strain UBA1156 (Tjmoutinho/Lactobacillus), a genome-scale metabolic model of Lactobacillus johnsonii: 9 reactions and 9 genes.
The model file names no subsystems; reactions are grouped by the subsystem or pathway that their identifiers have in BiGG, VMH, KEGG or MetaCyc, so a group may be only a fragment of its pathway.

- ATP + Mevalonic acid ⇌ ADP + H+ + 5-phosphomevalonate in the cytosol. ATP:(R)-mevalonate 5-phosphotransferase (EC 2.7.1.36), encoded by 33959_._342_._peg_._760 or 33959_._342_._peg_._372.
- ATP + H+ + 5-phosphomevalonate ⇌ ADP + 5-diphosphomevalonate in the cytosol. ATP:(R)-5-phosphomevalonate phosphotransferase (EC 2.7.4.2), encoded by 33959_._342_._peg_._758.
- ATP + 5-diphosphomevalonate → ADP + Phosphate + CO2 + Isopentenyldiphosphate in the cytosol. ATP:(R)-5-diphosphomevalonate carboxy-lyase (adding ATP; isopentenyl-diphosphate-forming) (EC 4.1.1.33), encoded by 33959_._342_._peg_._759.
- Isopentenyldiphosphate + Farnesyldiphosphate → PPi + H+ + Geranylgeranyl diphosphate in the cytosol. trans,trans-Farnesyl-diphosphate:isopentenyl-diphosphate farnesyltranstransferase (EC 2.5.1.29), encoded by 33959_._342_._peg_._597.
- Isopentenyldiphosphate ⇌ DMAPP in the cytosol. Isopentenyl-diphosphate delta3-delta2-isomerase (EC 5.3.3.2), encoded by 33959_._342_._peg_._757.
- Isopentenyldiphosphate + DMAPP → PPi + H+ + Geranyldiphosphate in the cytosol. Dimethylallyl-diphosphate:isopentenyl-diphosphate (EC 2.5.1.1), encoded by 33959_._342_._peg_._1284.
- Isopentenyldiphosphate + Geranyldiphosphate → PPi + H+ + Farnesyldiphosphate in the cytosol. Geranyl-diphosphate:isopentenyl-diphosphate geranyltrans-transferase (EC 2.5.1.10), encoded by 33959_._342_._peg_._1284 or 33959_._342_._peg_._1284.
- 8 Isopentenyldiphosphate + Farnesyldiphosphate ⇌ 8 PPi + 8 H+ + Bactoprenyl diphosphate in the cytosol. Undecaprenyl diphosphate synthase (EC 2.5.1.31), encoded by 33959_._342_._peg_._1233.
- 2 NAD + CoA + Mevalonic acid ⇌ 2 NADH + 2 H+ + HMG-CoA in the cytosol. (R)-Mevalonate:NAD+ oxidoreductase (CoA-acetylating) (EC 1.1.1.88), encoded by 33959_._342_._peg_._208.

Genes: 33959_._342_._peg_._597, 33959_._342_._peg_._757, 33959_._342_._peg_._759, 33959_._342_._peg_._760, 33959_._342_._peg_._372, 33959_._342_._peg_._208, 33959_._342_._peg_._1284, 33959_._342_._peg_._758, 33959_._342_._peg_._1233

Subsystem: Terpenoid backbone biosynthesis